KBase model GCF_000193395.1: Starch and sucrose metabolism
Organism: Prevotella denticola F0289
9 reactions and 10 genes.
The model file names no subsystems; reactions are grouped by the subsystem or pathway that their identifiers have in BiGG, VMH, KEGG or MetaCyc, so a group may be only a fragment of its pathway.

reaction | equation | compartment | EC | gene rule | PMID
maltose glucohydrolase | H2O + Maltose -> 2 D-Glucose | cytosol | 3.2.1.20 | HMPREF9137_RS04635 or (HMPREF9137_RS07635 and HMPREF9137_RS04665 and HMPREF9137_RS02780) | -
Amylomaltase (maltotetraose) | Maltose + Maltotetraose <-> D-Glucose + Maltopentaose | cytosol | 2.4.1.25, 2.4.1.8, 3.2.1.20 | HMPREF9137_RS03390 | -
Amylomaltase (maltopentaose) | Maltose + Maltopentaose <-> D-Glucose + Maltohexaose | cytosol | 2.4.1.25, 2.4.1.8, 3.2.1.20 | HMPREF9137_RS03390 | -
Amylomaltase (maltotriose) | Maltose + Amylotriose <-> D-Glucose + Maltotetraose | cytosol | 2.4.1.25, 2.4.1.8, 3.2.1.20 | HMPREF9137_RS03390 | -
alpha,alpha-Trehalose glucohydrolase | H2O + TRHL <-> 2 D-Glucose | cytosol | 3.2.1.28 | HMPREF9137_RS04620 | -
cellobiose glucohydrolase | H2O + CELB -> 2 beta-D-Glucose | cytosol | 3.2.1.21 | HMPREF9137_RS09280 | -
beta-D-Glucose 1-phosphate 1,6-phosphomutase | beta-D-Glucose 1-phosphate <-> beta-D-Glucose 6-phosphate | cytosol | 5.4.2.6 | HMPREF9137_RS07905 | -
Sucrose 6-phosphate fructohydrolase | H2O + 6-Phosphosucrose <-> D-glucose-6-phosphate + D-Fructose | cytosol | 3.2.1.26 | HMPREF9137_RS03140 and HMPREF9137_RS03110 | -
cellobiose glucohydrolase | H2O + CELB -> 2 D-Glucose | cytosol | 3.2.1.21, 3.2.1.74 | HMPREF9137_RS09280 | -

Genes: HMPREF9137_RS04635, HMPREF9137_RS07635, HMPREF9137_RS04665, HMPREF9137_RS02780, HMPREF9137_RS03390, HMPREF9137_RS09280, HMPREF9137_RS07905, HMPREF9137_RS03140, HMPREF9137_RS03110, HMPREF9137_RS04620